Lysine degradation in Staphylococcus warneri
Subsystem of Staphylococcus_warneri (ChildrenGutMicrobialGEMs), a genome-scale metabolic model of Staphylococcus warneri. It holds 3 reactions.

reaction | equation | compartment | EC | gene rule | PMID
Butanoyl-CoA:(acceptor) 2,3-oxidoreductase | H+ + Crotonyl-CoA + NADH → NAD + Butyryl-CoA | cytosol | 1.3.1.44 | - | -
L-Lysine carboxy-lyase | H+ + L-Lysine → CO2 + Cadaverine | cytosol | 4.1.1.18 | - | -
6-Amino-2-oxohexanoate cyclation | 2-Oxo-6-aminocaproate → H+ + H2O + delta1-Piperideine-2-carboxylate | cytosol | - | unknown gene | -